Citric acid cycle in Salmonella enterica subsp enterica serovar Montevideo str 80959 06
Subsystem of AGORA2 Salmonella enterica subsp enterica serovar Montevideo str 80959 06, a genome-scale metabolic model of Salmonella enterica subsp enterica serovar Montevideo str 80959 06, version 2.01. It holds 22 reactions and 33 genes.

- Citrate <=> cis-Aconitate + H2O in the cytosol. aconitase (half-reaction A, Citrate hydro-lyase) (EC 4.2.1.3), encoded by SEEM906_RS33990 or (SEEM906_RS41455 and SEEM906_RS41455).
- cis-Aconitate + H2O <=> Isocitrate in the cytosol. aconitase (half-reaction B, Isocitrate hydro-lyase) (EC 4.2.1.3), encoded by SEEM906_RS33990 or (SEEM906_RS41455 and SEEM906_RS41455).
- Isocitrate + NAD+ => 2-Oxoglutarate + CO2 + NADH in the cytosol. isocitrate dehydrogenase NAD irreversible, no gene assigned.
- 2-Oxoglutarate + H+ + Thiamine diphosphate => 3-Carboxy-1-hydroxypropyl-ThPP + CO2 in the cytosol. 2-oxoglutarate dehydrogenase (EC 1.2.4.2), encoded by 763922.3.3216_11.peg or 763922.3.3217_12.peg.
- 3-Carboxy-1-hydroxypropyl-ThPP + lipoamide <=> S-Succinyldihydrolipoamide + Thiamine diphosphate in the cytosol. 3-Carboxy-1-hydroxypropyl-ThPP:lipoamide (EC 1.2.4.2), encoded by 763922.3.3216_11.peg or 763922.3.3217_12.peg.
- Isocitrate + NADP+ => 2-Oxoglutarate + CO2 + NADPH in the cytosol. Isocitrate Dehydrogenase (NADP) (EC 1.1.1.42), encoded by 763922.3.4341_7.peg or 763922.3.4351_7.peg.
- Isocitrate => glyoxylate + Succinate in the cytosol. Isocitrate lyase (EC 4.1.3.1), encoded by 763922.3.1182_41.peg.
- FAD + Succinate => FADH2 + Fumarate in the cytosol. succinate dehydrogenase, no gene assigned.
- Fumarate + Menaquinol 8 => Menaquinone 8 + Succinate in the cytosol. fumarate reductase (EC 1.3.99.1), encoded by 763922.3.1028_24.peg or 763922.3.1029_26.peg.
- Menaquinone 8 + Succinate => Fumarate + Menaquinol 8 in the cytosol. succinate dehydrogenase (irreversible) (menaquinone8), encoded by 763922.3.3212_29.peg or 763922.3.3213_33.peg.
- 2-Demethylmenaquinol 8 + Fumarate => 2-Demethylmenaquinone 8 + Succinate in the cytosol. fumarate reductase (EC 1.3.99.1), encoded by 763922.3.1028_24.peg or 763922.3.1029_26.peg.
- Ubiquinone-8 + Succinate => Fumarate + Ubiquinol-8 in the cytosol. succinate dehydrogenase (irreversible) (EC 1.3.5.2), encoded by 763922.3.3212_29.peg or 763922.3.3213_33.peg.
- Fumarate + Ubiquinol-8 => Ubiquinone-8 + Succinate in the cytosol. fumarate reductase (EC 1.3.99.1), no gene assigned.
- ATP + CoA + Succinate <=> ADP + phosphate + Succinyl-CoA in the cytosol. succinyl-CoA synthetase (ADP-forming) (EC 6.2.1.5), encoded by 763922.3.3218_21.peg or 763922.3.3219_20.peg.
- dihydrolipoamide + Succinyl-CoA => S-Succinyldihydrolipoamide + CoA in the cytosol. succinyl-CoA:enzyme N6-(dihydrolipoyl)lysine S-succinyltransferase, irreversible, encoded by 763922.3.3216_11.peg or 763922.3.3217_12.peg.
- Fumarate + H2O <=> L-malate in the cytosol. Fumarase (EC 4.2.1.2), encoded by 763922.3.1043_36.peg or 763922.3.1081_35.peg or 763922.3.4108_36.peg or 763922.3.4109_34.peg.
- L-malate + NAD+ <=> H+ + NADH + Oxaloacetate in the cytosol. Malate Dehydrogenase (EC 1.1.1.299, 1.1.1.37), encoded by 763922.3.3027_38.peg.
- Citrate + CoA + H+ <=> Acetyl-CoA + H2O + Oxaloacetate in the cytosol. Oxaloacetate synthase, reversible (EC 2.3.3.1, 2.3.3.3, 4.1.3.7), encoded by 763922.3.3211.peg.
- ATP + Oxaloacetate => ADP + CO2 + Phosphoenolpyruvate in the cytosol. phosphoenolpyruvate carboxykinase (EC 4.1.1.49), encoded by SEEM906_RS29810.
- L-malate + NAD+ => CO2 + NADH + Pyruvate in the cytosol. malic enzyme (NAD) (EC 1.1.1.38), encoded by SEEM906_RS42185.
- Citrate => Acetate + Oxaloacetate in the cytosol. Citrate Lyase (EC 4.1.3.6), encoded by (SEEM906_RS38175 or SEEM906_RS37790) or (SEEM906_RS38170 or SEEM906_RS37795) or (SEEM906_RS37785 or SEEM906_RS38180).
- FADH2 + Ubiquinone-8 <=> FAD + Ubiquinol-8 in the cytosol. succinate dehyrdogenase (EC 1.3.99.1), encoded by ((SEEM906_RS28365 or SEEM906_RS38630) and (SEEM906_RS38625 or SEEM906_RS28360)) or SEEM906_RS38615 or SEEM906_RS38620.

Genes: 763922.3.3216_11.peg, 763922.3.3217_12.peg, SEEM906_RS33990, SEEM906_RS41455, SEEM906_RS38175, SEEM906_RS37790, SEEM906_RS38170, SEEM906_RS37795, SEEM906_RS37785, SEEM906_RS38180, 763922.3.1028_24.peg, 763922.3.1029_26.peg, 763922.3.1043_36.peg, 763922.3.1081_35.peg, 763922.3.4108_36.peg, 763922.3.4109_34.peg, 763922.3.4341_7.peg, 763922.3.4351_7.peg, 763922.3.1182_41.peg, 763922.3.3027_38.peg, SEEM906_RS42185, 763922.3.3211.peg, SEEM906_RS29810, SEEM906_RS28365, SEEM906_RS38630, SEEM906_RS38625, SEEM906_RS28360, SEEM906_RS38615, SEEM906_RS38620, 763922.3.3212_29.peg, 763922.3.3213_33.peg, 763922.3.3218_21.peg, 763922.3.3219_20.peg